2-Oxocarboxylic acid metabolism - Pedobacter cryoconitis
KEGG pathway pcm01210
Organism: Pedobacter cryoconitis (Prokaryotes > Bacteria > Bacteroidota > Pedobacter)
Projected from a reference pathway through KEGG orthologs, so not all of it need apply to this organism.
Class: Pathway map

2-Oxocarboxylic acids, also called 2-oxo acids and alpha-keto acids, are the most elementary set of metabolites that includes pyruvate (2-oxopropanoate), 2-oxobutanoate, oxaloacetate (2-oxosuccinate) and 2-oxoglutarate. This diagram illustrates the architecture of chain extension and modification reaction modules for 2-oxocarboxylic acids. The chain extension module RM001 is a tricarboxylic pathway where acetyl-CoA derived carbon is used to extend the chain length by one. The chain modification modules RM002 (including RM032) and RM033, together with a reductive amination step (RC00006 or RC00036), generate basic and branched-chain amino acids, respectively. The modification module RM030 is used in the biosynthesis of glucosinolates, a class of plant secondary metabolites, for conversion to oxime followed by addition of thio-glucose moiety. Furthermore, the chain extension from 2-oxoadipate to 2-oxosuberate is followed by coenzyme B biosynthesis in methonogenic archaea.

[Valine/isoleucine biosynthesis, pyruvate => valine / 2-oxobutanoate => isoleucine (module M00019, complete in this genome)]
(1) Pyruvate => (S)-2-Acetolactate. (S)-2-Acetolactate + CO2 <=> 2 Pyruvate (R00226, EC 2.2.1.6). Catalysed by acetolactate synthase I/II/III large subunit: AY601_5012; acetolactate synthase I/III small subunit: AY601_5011.
(2) (S)-2-Acetolactate <=> 3-Hydroxy-3-methyl-2-oxobutanoic acid (R05071, EC 1.1.1.86). Catalysed by ketol-acid reductoisomerase: AY601_5010.
(3) 3-Hydroxy-3-methyl-2-oxobutanoic acid => (R)-2,3-Dihydroxy-3-methylbutanoate. (R)-2,3-Dihydroxy-3-methylbutanoate + NADP+ <=> 3-Hydroxy-3-methyl-2-oxobutanoic acid + NADPH + H+ (R04440, EC 1.1.1.86). Catalysed by ketol-acid reductoisomerase: AY601_5010.
  Alternative to steps 2-3: (S)-2-Acetolactate => (R)-2,3-Dihydroxy-3-methylbutanoate. (R)-2,3-Dihydroxy-3-methylbutanoate + NADP+ <=> (S)-2-Acetolactate + NADPH + H+ (R04439, EC 1.1.1.86). Catalysed by ketol-acid reductoisomerase: AY601_5010.
(4) (R)-2,3-Dihydroxy-3-methylbutanoate => 3-Methyl-2-oxobutanoic acid. (R)-2,3-Dihydroxy-3-methylbutanoate <=> 3-Methyl-2-oxobutanoic acid + H2O (R04441, EC 4.2.1.9). Catalysed by dihydroxy-acid dehydratase: AY601_5013.
(5) 3-Methyl-2-oxobutanoic acid <=> L-Valine. L-Valine + 2-Oxoglutarate <=> 3-Methyl-2-oxobutanoic acid + L-Glutamate (R01214, EC 2.6.1.42). Catalysed by branched-chain amino acid aminotransferase: AY601_3267, AY601_3872, AY601_5014.
(6) New starting compound: 2-Oxobutanoate => (S)-2-Aceto-2-hydroxybutanoate. Pyruvate + 2-Oxobutanoate <=> (S)-2-Aceto-2-hydroxybutanoate + CO2 (R08648, EC 2.2.1.6). Catalysed by acetolactate synthase I/II/III large subunit: AY601_5012; acetolactate synthase I/III small subunit: AY601_5011.
(7) (S)-2-Aceto-2-hydroxybutanoate <=> (R)-3-Hydroxy-3-methyl-2-oxopentanoate (R05069, EC 1.1.1.86). Catalysed by ketol-acid reductoisomerase: AY601_5010.
(8) (R)-3-Hydroxy-3-methyl-2-oxopentanoate => (R)-2,3-Dihydroxy-3-methylpentanoate. (R)-2,3-Dihydroxy-3-methylpentanoate + NADP+ <=> (R)-3-Hydroxy-3-methyl-2-oxopentanoate + NADPH + H+ (R05068, EC 1.1.1.86). Catalysed by ketol-acid reductoisomerase: AY601_5010.
(9) (R)-2,3-Dihydroxy-3-methylpentanoate => (S)-3-Methyl-2-oxopentanoic acid. (R)-2,3-Dihydroxy-3-methylpentanoate <=> (S)-3-Methyl-2-oxopentanoic acid + H2O (R05070, EC 4.2.1.9). Catalysed by dihydroxy-acid dehydratase: AY601_5013.
(10) (S)-3-Methyl-2-oxopentanoic acid <=> L-Isoleucine. L-Isoleucine + 2-Oxoglutarate <=> (S)-3-Methyl-2-oxopentanoic acid + L-Glutamate (R02199, EC 2.6.1.42). Catalysed by branched-chain amino acid aminotransferase: AY601_3267, AY601_3872, AY601_5014.

[Citrate cycle, first carbon oxidation, oxaloacetate => 2-oxoglutarate (module M00010, complete in this genome)]
(1) Oxaloacetate + Acetyl-CoA => Citrate. Citrate + CoA <=> Acetyl-CoA + H2O + Oxaloacetate (R00351, EC 2.3.3.1). Catalysed by citrate synthase: AY601_1288.
(2) Citrate => Isocitrate. Citrate <=> cis-Aconitate + H2O (R01325, EC 4.2.1.3). Catalysed by aconitate hydratase A / 2-methylisocitrate dehydratase: AY601_3573. Then: Isocitrate <=> cis-Aconitate + H2O (R01900, EC 4.2.1.3). Catalysed by aconitate hydratase A / 2-methylisocitrate dehydratase: AY601_3573. Alternatively: Citrate <=> Isocitrate (R01324, EC 4.2.1.3). Catalysed by aconitate hydratase A / 2-methylisocitrate dehydratase: AY601_3573.
(3) Isocitrate => 2-Oxoglutarate. Isocitrate + NADP+ <=> Oxalosuccinate + NADPH + H+ (R01899, EC 1.1.1.42). Catalysed by isocitrate dehydrogenase: AY601_3509. Then: Oxalosuccinate <=> 2-Oxoglutarate + CO2 (R00268, EC 1.1.1.42). Catalysed by isocitrate dehydrogenase: AY601_3509. Alternatively: Isocitrate + NADP+ <=> 2-Oxoglutarate + CO2 + NADPH + H+ (R00267, EC 1.1.1.42). Catalysed by isocitrate dehydrogenase: AY601_3509.

[Leucine biosynthesis, 2-oxoisovalerate => 2-oxoisocaproate (module M00432, complete in this genome)]
(1) 3-Methyl-2-oxobutanoic acid + Acetyl-CoA => alpha-Isopropylmalate. alpha-Isopropylmalate + CoA <=> Acetyl-CoA + 3-Methyl-2-oxobutanoic acid + H2O (R01213, EC 2.3.3.13). Catalysed by 2-isopropylmalate synthase: AY601_5005.
(2) alpha-Isopropylmalate => (2R,3S)-3-Isopropylmalate. alpha-Isopropylmalate <=> 2-Isopropylmaleate + H2O (R03968, EC 4.2.1.33). Catalysed by 3-isopropylmalate/(R)-2-methylmalate dehydratase large subunit: AY601_5009; 3-isopropylmalate/(R)-2-methylmalate dehydratase small subunit: AY601_5008. Then: (2R,3S)-3-Isopropylmalate <=> 2-Isopropylmaleate + H2O (R04001, EC 4.2.1.33). Catalysed by 3-isopropylmalate/(R)-2-methylmalate dehydratase large subunit: AY601_5009; 3-isopropylmalate/(R)-2-methylmalate dehydratase small subunit: AY601_5008.
(3) (2R,3S)-3-Isopropylmalate => 4-Methyl-2-oxopentanoate. (2R,3S)-3-Isopropylmalate + NAD+ <=> (2S)-2-Isopropyl-3-oxosuccinate + NADH + H+ (R04426, EC 1.1.1.85). Catalysed by 3-isopropylmalate dehydrogenase: AY601_5006. Then: 4-Methyl-2-oxopentanoate + CO2 <=> (2S)-2-Isopropyl-3-oxosuccinate (R01652). Non-enzymatic.

[Ornithine biosynthesis, glutamate => ornithine (module M00028, partly present)]
(1) L-Glutamate => N-Acetyl-L-glutamate. Reaction R00259. No gene is listed for this step.
(2) N-Acetyl-L-glutamate => N-Acetyl-L-glutamate 5-phosphate. ATP + N-Acetyl-L-glutamate <=> ADP + N-Acetyl-L-glutamate 5-phosphate (R02649, EC 2.7.2.8). Catalysed by acetylglutamate kinase: AY601_4310.
(3) N-Acetyl-L-glutamate 5-phosphate => N-Acetyl-L-glutamate 5-semialdehyde. N-Acetyl-L-glutamate 5-semialdehyde + Orthophosphate + NADP+ <=> N-Acetyl-L-glutamate 5-phosphate + NADPH + H+ (R03443, EC 1.2.1.38). Catalysed by N-acetyl-gamma-glutamyl-phosphate reductase: AY601_4306.
(4) N-Acetyl-L-glutamate 5-semialdehyde => N-Acetylornithine. N-Acetylornithine + 2-Oxoglutarate <=> N-Acetyl-L-glutamate 5-semialdehyde + L-Glutamate (R02283, EC 2.6.1.11). Catalysed by acetylornithine/N-succinyldiaminopimelate aminotransferase: AY601_4307.
(5) N-Acetylornithine => L-Ornithine. N-Acetylornithine + H2O <=> Acetate + L-Ornithine (R00669, EC 3.5.1.16). Catalysed by acetylornithine deacetylase: AY601_4312, AY601_4927.

[Isoleucine biosynthesis, pyruvate => 2-oxobutanoate (module M00535, partly present)]
(1) Pyruvate => (R)-2-Methylmalate. Reaction R07399. No gene is listed for this step.
(2) (R)-2-Methylmalate => 2-Methylmaleate. (R)-2-Methylmalate <=> 2-Methylmaleate + H2O (R03896, EC 4.2.1.35). Catalysed by 3-isopropylmalate/(R)-2-methylmalate dehydratase large subunit: AY601_5009; 3-isopropylmalate/(R)-2-methylmalate dehydratase small subunit: AY601_5008.
(3) 2-Methylmaleate => D-erythro-3-Methylmalate. 2-Methylmaleate + H2O <=> D-erythro-3-Methylmalate (R03898, EC 4.2.1.35). Catalysed by 3-isopropylmalate/(R)-2-methylmalate dehydratase large subunit: AY601_5009; 3-isopropylmalate/(R)-2-methylmalate dehydratase small subunit: AY601_5008.
(4) D-erythro-3-Methylmalate => 2-Oxobutanoate. 2-Oxobutanoate + CO2 + NADH + H+ <=> D-erythro-3-Methylmalate + NAD+ (R00994, EC 1.1.1.85). Catalysed by 3-isopropylmalate dehydrogenase: AY601_5006.

[Further reactions]
  L-Aspartate => 4-Phospho-L-aspartate. ATP + L-Aspartate <=> ADP + 4-Phospho-L-aspartate (R00480, EC 2.7.2.4). Catalysed by aspartate kinase: AY601_0368, AY601_2185, AY601_2269.
  4-Phospho-L-aspartate => L-Aspartate 4-semialdehyde. L-Aspartate 4-semialdehyde + Orthophosphate + NADP+ <=> 4-Phospho-L-aspartate + NADPH + H+ (R02291, EC 1.2.1.11). Catalysed by aspartate-semialdehyde dehydrogenase: AY601_4779.
  Links 2-Oxoglutarate + L-Phenylalanine and L-Glutamate + Phenylpyruvate. L-Phenylalanine + 2-Oxoglutarate <=> Phenylpyruvate + L-Glutamate (R00694, EC 2.6.1.1). Catalysed by aspartate aminotransferase: AY601_0652, AY601_2983, AY601_4314; aspartate aminotransferase: AY601_1810.
  Links 2-Oxoglutarate + L-Tyrosine and L-Glutamate + 3-(4-Hydroxyphenyl)pyruvate. L-Tyrosine + 2-Oxoglutarate <=> 3-(4-Hydroxyphenyl)pyruvate + L-Glutamate (R00734, EC 2.6.1.1). Catalysed by aspartate aminotransferase: AY601_0652, AY601_2983, AY601_4314; aspartate aminotransferase: AY601_1810.
  2-Oxoglutarate => Succinyl-CoA. 2-Oxoglutarate + CoA + NAD+ <=> Succinyl-CoA + CO2 + NADH + H+ (R08549, EC 1.2.1.105). Catalysed by 2-oxoglutarate dehydrogenase E1 component: AY601_4695; dihydrolipoyl dehydrogenase: AY601_0334, AY601_4705; 2-oxoglutarate dehydrogenase E2 component (dihydrolipoamide succinyltransferase): AY601_1717, AY601_4696.
  2-Oxoadipate => Glutaryl-CoA. 2-Oxoadipate + CoA + NAD+ <=> Glutaryl-CoA + CO2 + NADH + H+ (R01933, EC 1.2.1.-). Catalysed by dihydrolipoyl dehydrogenase: AY601_0334, AY601_4705; 2-oxoglutarate dehydrogenase E2 component (dihydrolipoamide succinyltransferase): AY601_1717, AY601_4696.
  Pyruvate => Acetyl-CoA. Pyruvate + CoA + NAD+ <=> Acetyl-CoA + CO2 + NADH + H+ (R00209, EC 1.2.1.104). Catalysed by pyruvate dehydrogenase E1 component subunit alpha: AY601_3946; pyruvate dehydrogenase E1 component subunit beta: AY601_4341; dihydrolipoyl dehydrogenase: AY601_0334, AY601_4705; pyruvate dehydrogenase E2 component (dihydrolipoyllysine-residue acetyltransferase): AY601_3945.
  (S)-2-Acetolactate => (R)-Acetoin. (S)-2-Acetolactate <=> (R)-Acetoin + CO2 (R02948, EC 4.1.1.5). Catalysed by acetolactate decarboxylase: AY601_3010.
  3-Methyl-2-oxobutanoic acid => 2-Methylpropanoyl-CoA. 3-Methyl-2-oxobutanoic acid + CoA + NAD+ <=> 2-Methylpropanoyl-CoA + CO2 + NADH + H+ (R01210, EC 1.2.1.25). Catalysed by dihydrolipoyl dehydrogenase: AY601_0334, AY601_4705; 2-oxoisovalerate dehydrogenase E1 component: AY601_4610.
  2-Oxobutanoate <=> (S)-2-Aminobutanoate. (S)-2-Aminobutanoate + 2-Oxoglutarate <=> 2-Oxobutanoate + L-Glutamate (R10991, EC 2.6.1.42). Catalysed by branched-chain amino acid aminotransferase: AY601_3267, AY601_3872, AY601_5014.
  (S)-3-Methyl-2-oxopentanoic acid => (S)-2-Methylbutanoyl-CoA. (S)-3-Methyl-2-oxopentanoic acid + CoA + NAD+ <=> (S)-2-Methylbutanoyl-CoA + CO2 + NADH + H+ (R03171, EC 1.2.1.25). Catalysed by dihydrolipoyl dehydrogenase: AY601_0334, AY601_4705; 2-oxoisovalerate dehydrogenase E1 component: AY601_4610.
  Oxaloacetate <=> L-Aspartate. L-Aspartate + 2-Oxoglutarate <=> Oxaloacetate + L-Glutamate (R00355, EC 2.6.1.1). Catalysed by aspartate aminotransferase: AY601_0652, AY601_2983, AY601_4314; aspartate aminotransferase: AY601_1810.
  alpha-Isopropylmalate => (2R,3S)-3-Isopropylmalate. (2R,3S)-3-Isopropylmalate <=> alpha-Isopropylmalate (R10170, EC 4.2.1.33). Catalysed by 3-isopropylmalate/(R)-2-methylmalate dehydratase large subunit: AY601_5009; 3-isopropylmalate/(R)-2-methylmalate dehydratase small subunit: AY601_5008.
  (2R,3S)-3-Isopropylmalate => 4-Methyl-2-oxopentanoate. (2R,3S)-3-Isopropylmalate + NAD+ <=> 4-Methyl-2-oxopentanoate + CO2 + NADH + H+ (R10052, EC 1.1.1.85). Catalysed by 3-isopropylmalate dehydrogenase: AY601_5006.
  4-Methyl-2-oxopentanoate <=> L-Leucine. L-Leucine + 2-Oxoglutarate <=> 4-Methyl-2-oxopentanoate + L-Glutamate (R01090, EC 2.6.1.42). Catalysed by branched-chain amino acid aminotransferase: AY601_3267, AY601_3872, AY601_5014.
  4-Methyl-2-oxopentanoate => 3-Methylbutanoyl-CoA. 4-Methyl-2-oxopentanoate + CoA + NAD+ <=> 3-Methylbutanoyl-CoA + CO2 + NADH + H+ (R01651, EC 1.2.1.25). Catalysed by dihydrolipoyl dehydrogenase: AY601_0334, AY601_4705; 2-oxoisovalerate dehydrogenase E1 component: AY601_4610.
  2-(2'-Methylthio)ethylmalic acid <=> 3-(2'-Methylthio)ethylmalic acid (R08620, EC 4.2.1.170). Catalysed by 3-isopropylmalate/(R)-2-methylmalate dehydratase large subunit: AY601_5009.
  Links 2-Oxo-5-methylthiopentanoic acid and Homomethionine. 2-Oxo-5-methylthiopentanoic acid + L-Amino acid <=> Homomethionine + 2-Oxo acid (R08622, EC 2.6.1.-). Catalysed by branched-chain amino acid aminotransferase: AY601_3267, AY601_3872, AY601_5014.
  2-(3'-Methylthio)propylmalic acid <=> 3-(3'-Methylthio)propylmalic acid (R08624, EC 4.2.1.170). Catalysed by 3-isopropylmalate/(R)-2-methylmalate dehydratase large subunit: AY601_5009.
  Links 2-Oxo-6-methylthiohexanoic acid and Dihomomethionine. 2-Oxo-6-methylthiohexanoic acid + L-Amino acid <=> Dihomomethionine + 2-Oxo acid (R08626, EC 2.6.1.-). Catalysed by branched-chain amino acid aminotransferase: AY601_3267, AY601_3872, AY601_5014.
  2-(4'-Methylthio)butylmalic acid <=> 3-(4'-Methylthio)butylmalic acid (R08628, EC 4.2.1.170). Catalysed by 3-isopropylmalate/(R)-2-methylmalate dehydratase large subunit: AY601_5009.
  2-(5'-Methylthio)pentylmalic acid <=> 3-(5'-Methylthio)pentylmalic acid (R08634, EC 4.2.1.170). Catalysed by 3-isopropylmalate/(R)-2-methylmalate dehydratase large subunit: AY601_5009.
  2-(6'-Methylthio)hexylmalic acid <=> 3-(6'-Methylthio)hexylmalic acid (R08641, EC 4.2.1.170). Catalysed by 3-isopropylmalate/(R)-2-methylmalate dehydratase large subunit: AY601_5009.
  2-(7'-Methylthio)heptylmalic acid <=> 3-(7'-Methylthio)heptylmalic acid (R08645, EC 4.2.1.170). Catalysed by 3-isopropylmalate/(R)-2-methylmalate dehydratase large subunit: AY601_5009.

[Modules complete in this genome]
  Valine/isoleucine biosynthesis, pyruvate => valine / 2-oxobutanoate => isoleucine (M00019)
  Citrate cycle, first carbon oxidation, oxaloacetate => 2-oxoglutarate (M00010)
  Citrate cycle, second carbon oxidation, 2-oxoglutarate => oxaloacetate (M00011)
  Leucine biosynthesis, 2-oxoisovalerate => 2-oxoisocaproate (M00432)
  Pyruvate oxidation, pyruvate => acetyl-CoA (M00307)

[Related pathways]
  Citrate cycle (TCA cycle); Arginine biosynthesis; Alanine, aspartate and glutamate metabolism; Glycine, serine and threonine metabolism; Cysteine and methionine metabolism; Valine, leucine and isoleucine biosynthesis; Lysine biosynthesis; Lysine degradation; Pyruvate metabolism; Propanoate metabolism; Methane metabolism
